Arthrobacter_sp__Leaf145_SEED_model (roschlec/phdproject): D-Glutamine and D-glutamate metabolism
Organism: Arthrobacter sp. Leaf145
4 reactions and 6 genes.
The model file names no subsystems; reactions are grouped by the subsystem or pathway that their identifiers have in BiGG, VMH, KEGG or MetaCyc, so a group may be only a fragment of its pathway.

- ATP + L-Alanine + UDP-MurNAc => ADP + Phosphate + H+ + UDP-N-acetylmuramoyl-L-alanine in the cytosol_0. UDP-N-acetylmuramate:L-alanine ligase (ADP-forming) (EC 6.3.2.8), encoded by fig|1736274.4.peg.4097.
- ATP + D-Glutamate + UDP-N-acetylmuramoyl-L-alanine => ADP + Phosphate + H+ + UDP-N-acetylmuramoyl-L-alanyl-D-glutamate in the cytosol_0. UDP-N-acetylmuramoyl-L-alanine:D-glutamate ligase(ADP-forming) (EC 6.3.2.9), encoded by fig|1736274.4.peg.4100.
- L-Glutamate <=> D-Glutamate in the cytosol_0. glutamate racemase (EC 5.1.1.3), encoded by fig|1736274.4.peg.802 or fig|1736274.4.peg.4211.
- D-Glutamate <=> H2O + 5-Oxo-D-proline in the cytosol_0. D glutamate hydro lyase cyclizing 5 oxo D proline forming (EC 4.2.1.48), encoded by fig|1736274.4.peg.3388 or fig|1736274.4.peg.1229.